. (ModelSEED/MicrobiomeNotebooks): Thiamine metabolism
Organism: Alistipes finegoldii DSM 17242
4 reactions and 3 genes.
The model file names no subsystems; reactions are grouped by the subsystem or pathway that their identifiers have in BiGG, VMH, KEGG or MetaCyc, so a group may be only a fragment of its pathway.

1. 1-Deoxy-D-xylulose-5-phosphate pyruvate-lyase (carboxylating) (rxn03909_c0), EC 2.2.1.7
   Pyruvate + H+ + Glyceraldehyde3-phosphate => CO2 + 1-deoxy-D-xylulose5-phosphate  (cytosol)
   Genes: LHJMMB_06075

2. ATP:thiamin-phosphate phosphotransferase (rxn00438_c0), EC 2.7.4.16
   ATP + H+ + Thiamine phosphate => ADP + TPP  (cytosol)
   Genes: LHJMMB_00640 or LHJMMB_05535

3. thiamin monophosphate phosphohydrolase (rxn01539_c0), EC 3.1.3.-, 3.1.3.100, 3.1.3.2
   H2O + Thiamine phosphate => Thiamin + Phosphate  (cytosol)

4. ATP:4-amino-2-methyl-5-phosphomethylpyrimidine phosphotransferase (rxn03108_c0), EC 2.7.4.7
   4-Amino-5-phosphomethyl-2-methylpyrimidine + ATP + H+ => 4-Amino-2-methyl-5-diphosphomethylpyrimidine + ADP  (cytosol)

Genes: LHJMMB_06075, LHJMMB_00640, LHJMMB_05535